Organism: Escherichia coli O157:H7 str. Sakai
Category: Metabolite Pathway / Metabolic
Propagated by homology from SMP0002077

## Description
The pathway of methylphosphonate degradation starts with methylphosphonate being degrade by an ATP driven methylphosphonate degradation complex resulting in a alpha-D-ribose-1-methylphosphonate-5-triphosphate. This compound in turn is degraded by a water driven RPnTP hydrolase resulting in the release of a hydrogen ion, a pyrophosphate and a alpha-Dribose-1-methylphosphonate 5-phosphate. The latter compound is then involved with a carbon-phosphorous lyase resulting in the release of a methane and a 5-phospho-alpha-D-ribose 1,2-cyclic phosphate. This compound in turn gets degraded by a water driven 5-phospho-alpha-D-ribosyl 1,2-cyclic phosphate phosphodiesterase resulting in the release of a hydrogen ion and a alpha-D-ribose 1,5-biphosphate.

## References
PMID 2155230, PMID 1840580, PMID 7610040, PMID 21341651

Pathway: Methylphosphonate Degradation I (SMP0349085)